# Metabolic pathways - Sinomonas puerhi (part 7 of 8)
KEGG pathway spue01100
Organism: Sinomonas puerhi (Prokaryotes > Bacteria > Actinomycetota > Sinomonas)
Genes are placed on KEGG's reference pathway by orthology. The organism may not use every step.

[Further reactions]
- meso-2,6-Diaminoheptanedioate <=> UDP-N-acetylmuramoyl-L-alanyl-gamma-D-glutamyl-meso-2,6-diaminopimelate. ATP + UDP-N-acetylmuramoyl-L-alanyl-D-glutamate + meso-2,6-Diaminoheptanedioate <=> ADP + Orthophosphate + UDP-N-acetylmuramoyl-L-alanyl-gamma-D-glutamyl-meso-2,6-diaminopimelate (R02788, EC 6.3.2.13). Catalysed by UDP-N-acetylmuramoyl-L-alanyl-D-glutamate--2,6-diaminopimelate ligase: AB5L97_08235.
- UDP-N-acetylmuramoyl-L-alanyl-gamma-D-glutamyl-meso-2,6-diaminopimelate <=> UDP-N-acetylmuramoyl-L-alanyl-D-glutamyl-6-carboxy-L-lysyl-D-alanyl-D-alanine. ATP + UDP-N-acetylmuramoyl-L-alanyl-gamma-D-glutamyl-meso-2,6-diaminopimelate + D-Alanyl-D-alanine <=> ADP + Orthophosphate + UDP-N-acetylmuramoyl-L-alanyl-D-glutamyl-6-carboxy-L-lysyl-D-alanyl-D-alanine (R04617, EC 6.3.2.10). Catalysed by UDP-N-acetylmuramoyl-tripeptide--D-alanyl-D-alanine ligase: murF (AB5L97_08240).
- UDP-N-acetylmuramoyl-L-alanyl-D-glutamyl-6-carboxy-L-lysyl-D-alanyl-D-alanine <=> Undecaprenyl-diphospho-N-acetylmuramoyl-L-alanyl-D-glutamyl-meso-2,6-diaminopimeloyl-D-alanyl-D-alanine. UDP-N-acetylmuramoyl-L-alanyl-D-glutamyl-6-carboxy-L-lysyl-D-alanyl-D-alanine + di-trans,poly-cis-Undecaprenyl phosphate <=> UMP + Undecaprenyl-diphospho-N-acetylmuramoyl-L-alanyl-D-glutamyl-meso-2,6-diaminopimeloyl-D-alanyl-D-alanine (R05630, EC 2.7.8.13). Catalysed by phospho-N-acetylmuramoyl-pentapeptide-transferase: mraY (AB5L97_08245).
- Undecaprenyl-diphospho-N-acetylmuramoyl-L-alanyl-D-glutamyl-meso-2,6-diaminopimeloyl-D-alanyl-D-alanine <=> Undecaprenyl-diphospho-N-acetylmuramoyl-(N-acetylglucosamine)-L-alanyl-D-glutamyl-meso-2,6-diaminopimeloyl-D-alanyl-D-alanine. Undecaprenyl-diphospho-N-acetylmuramoyl-L-alanyl-D-glutamyl-meso-2,6-diaminopimeloyl-D-alanyl-D-alanine + UDP-N-acetyl-alpha-D-glucosamine <=> Undecaprenyl-diphospho-N-acetylmuramoyl-(N-acetylglucosamine)-L-alanyl-D-glutamyl-meso-2,6-diaminopimeloyl-D-alanyl-D-alanine + UDP (R05032, EC 2.4.1.227). Catalysed by UDP-N-acetylglucosamine--N-acetylmuramyl-(pentapeptide) pyrophosphoryl-undecaprenol N-acetylglucosamine transferase: murG (AB5L97_08260).
- Sucrose <=> D-Glucose + D-Fructose. Sucrose + H2O <=> D-Fructose + D-Glucose (R00801, EC 3.2.1.10, 3.2.1.20, 3.2.1.26). Catalysed by oligo-1,6-glucosidase: AB5L97_05380; alpha-glucosidase: AB5L97_03850, AB5L97_03870, AB5L97_14205; beta-fructofuranosidase: AB5L97_14705.
- Sucrose <=> D-Fructose. Sucrose + Amylose <=> D-Fructose + Amylose (R01823, EC 2.4.1.4). Catalysed by amylosucrase: AB5L97_04205.
- UDP-glucose <=> alpha,alpha'-Trehalose 6-phosphate. UDP-glucose + alpha-D-Glucose 6-phosphate <=> UDP + alpha,alpha'-Trehalose 6-phosphate (R02737, EC 2.4.1.15). Catalysed by trehalose 6-phosphate synthase: AB5L97_03895.
- alpha,alpha'-Trehalose 6-phosphate <=> alpha,alpha-Trehalose. alpha,alpha'-Trehalose 6-phosphate + H2O <=> alpha,alpha-Trehalose + Orthophosphate (R02778, EC 3.1.3.12). Catalysed by trehalose 6-phosphate phosphatase: otsB (AB5L97_03890).
- Cellobiose <=> D-Glucose. Cellobiose + H2O <=> 2 D-Glucose (R00306, EC 3.2.1.21). Catalysed by beta-glucosidase: AB5L97_13865.
- Cellodextrin <=> Cellobiose. Cellodextrin + (n-2) H2O <=> (n-2) D-Glucose + Cellobiose (R02887, EC 3.2.1.21). Catalysed by beta-glucosidase: AB5L97_13865.
- beta-D-Glucoside <=> D-Glucose. beta-D-Glucoside + H2O <=> D-Glucose + ROH (R03527, EC 3.2.1.21). Catalysed by beta-glucosidase: AB5L97_13865.
- D-Glucuronolactone <=> D-Glucarate. D-Glucuronolactone + NAD+ + 2 H2O <=> D-Glucarate + NADH + H+ (R02957, EC 1.2.1.3). Catalysed by aldehyde dehydrogenase (NAD+): AB5L97_18405.
- D-Glucarate <=> 5-Dehydro-4-deoxy-D-glucarate. D-Glucarate <=> 5-Dehydro-4-deoxy-D-glucarate + H2O (R02752, EC 4.2.1.40). Catalysed by glucarate dehydratase: AB5L97_13295.
- 5-Dehydro-4-deoxy-D-glucarate <=> 2,5-Dioxopentanoate. 5-Dehydro-4-deoxy-D-glucarate <=> 2,5-Dioxopentanoate + H2O + CO2 (R02279, EC 4.2.1.41). Catalysed by 5-dehydro-4-deoxyglucarate dehydratase: kdgD (AB5L97_13285).
- 2,5-Dioxopentanoate <=> 2-Oxoglutarate. 2,5-Dioxopentanoate + NAD+ + H2O <=> 2-Oxoglutarate + NADH + H+ (R11768, EC 1.2.1.-). Catalysed by alpha-ketoglutaric semialdehyde dehydrogenase: AB5L97_17170.
- 5-Dehydro-4-deoxy-D-glucarate <=> 2-Hydroxy-3-oxopropanoate. 5-Dehydro-4-deoxy-D-glucarate <=> Pyruvate + 2-Hydroxy-3-oxopropanoate (R02754, EC 4.1.2.20). Catalysed by 2-dehydro-3-deoxyglucarate aldolase: AB5L97_00305.
- D-Glucarate <=> 2-Dehydro-3-deoxy-D-glucarate. D-Glucarate <=> 2-Dehydro-3-deoxy-D-glucarate + H2O (R08056, EC 4.2.1.40). Catalysed by glucarate dehydratase: AB5L97_13295.
- L-Xylulose <=> L-Xylulose 1-phosphate. ATP + L-Xylulose <=> ADP + L-Xylulose 1-phosphate (R01902, EC 2.7.1.5). Catalysed by rhamnulokinase: AB5L97_15210.
- O-Succinyl-L-homoserine <=> 2-Oxobutanoate. O-Succinyl-L-homoserine + H2O <=> 2-Oxobutanoate + Succinate + Ammonia (R00999, EC 2.5.1.48). Catalysed by cystathionine gamma-synthase: AB5L97_03700, AB5L97_14265.
- O-Succinyl-L-homoserine <=> L-Homocysteine. O-Succinyl-L-homoserine + Hydrogen sulfide <=> L-Homocysteine + Succinate (R01288, EC 2.5.1.48, 2.5.1.-). Catalysed by cystathionine gamma-synthase: AB5L97_03700, AB5L97_14265; O-succinylhomoserine sulfhydrylase: AB5L97_16130.
- Toluate <=> cis-1,2-Dihydroxy-4-methylcyclohexa-3,5-diene-1-carboxylate. Toluate + Oxygen + NADPH + H+ <=> cis-1,2-Dihydroxy-4-methylcyclohexa-3,5-diene-1-carboxylate + NADP+ (R05291, EC 1.14.12.-). Catalysed by benzoate/toluate 1,2-dioxygenase subunit alpha: benA; benzoate/toluate 1,2-dioxygenase subunit beta: benB; benzoate/toluate 1,2-dioxygenase reductase component: benC.
- cis-1,2-Dihydroxy-4-methylcyclohexa-3,5-diene-1-carboxylate <=> 4-Methylcatechol. cis-1,2-Dihydroxy-4-methylcyclohexa-3,5-diene-1-carboxylate + NADP+ <=> 4-Methylcatechol + CO2 + NADPH + H+ (R05293, EC 1.3.1.67). Catalysed by dihydroxycyclohexadiene carboxylate dehydrogenase: AB5L97_11855.
- Indole-3-acetaldehyde <=> Indole-3-acetate. Indole-3-acetaldehyde + NAD+ + H2O <=> Indole-3-acetate + NADH + H+ (R02678, EC 1.2.1.3). Catalysed by aldehyde dehydrogenase (NAD+): AB5L97_18405.
- (Indol-3-yl)acetamide <=> Indole-3-acetate. (Indol-3-yl)acetamide + H2O <=> Indole-3-acetate + Ammonia (R03096, EC 3.5.1.4). Catalysed by amidase: AB5L97_01150.
- Phenylacetyl-CoA <=> Phenylacetic acid. Phenylacetyl-CoA + H2O <=> Phenylacetic acid + CoA (R09840, EC 3.1.2.-). Catalysed by acyl-CoA thioesterase: AB5L97_14860.
- L-Formylkynurenine <=> Formylanthranilate. L-Formylkynurenine + H2O <=> Formylanthranilate + L-Alanine (R03936, EC 3.7.1.3). Catalysed by kynureninase: AB5L97_00745.
- Anthranilate <=> L-Kynurenine. L-Kynurenine + H2O <=> Anthranilate + L-Alanine (R00987, EC 3.7.1.3). Catalysed by kynureninase: AB5L97_00745.
- 3-Hydroxyanthranilate <=> Cinnavalininate. 2 3-Hydroxyanthranilate + 4 Oxygen <=> Cinnavalininate + 2 Superoxide + 2 Hydrogen peroxide + 2 H+ (R02670, EC 1.11.1.21, 1.11.1.6). Catalysed by catalase: AB5L97_14500; catalase-peroxidase: katG.
- Nicotinate D-ribonucleotide <=> Nicotinate. Nicotinate D-ribonucleotide + Diphosphate + ADP + Orthophosphate <=> Nicotinate + 5-Phospho-alpha-D-ribose 1-diphosphate + ATP + H2O + H+ (R01724, EC 6.3.4.21). Catalysed by nicotinate phosphoribosyltransferase: AB5L97_11620.
- Nicotinate <=> Nicotinamide. Nicotinamide + H2O <=> Nicotinate + Ammonia (R01268, EC 3.5.1.19). Catalysed by nicotinamidase/pyrazinamidase: AB5L97_11625.
- Nicotinate D-ribonucleotide <=> Deamino-NAD+. Deamino-NAD+ + H2O <=> AMP + Nicotinate D-ribonucleotide (R03004, EC 3.6.1.22). Catalysed by NAD+ diphosphatase: nudC (AB5L97_12465).
- Nicotinate D-ribonucleotide <=> Nicotinate D-ribonucleoside. Nicotinate D-ribonucleotide + H2O <=> Nicotinate D-ribonucleoside + Orthophosphate (R03346, EC 3.1.3.5). Catalysed by 5'-nucleotidase: AB5L97_02025.
- Nicotinate D-ribonucleoside <=> Nicotinate. Nicotinate D-ribonucleoside + Orthophosphate <=> Nicotinate + alpha-D-Ribose 1-phosphate + H+ (R02295, EC 2.4.2.1). Catalysed by purine-nucleoside phosphorylase: AB5L97_06705.
- NAD+ <=> NADP+. ATP + NAD+ <=> ADP + NADP+ (R00104, EC 2.7.1.23). Catalysed by NAD+ kinase: AB5L97_07885.
- NAD+ <=> NADP+. NADPH + NAD+ + H+ <=> NADP+ + NADH + H+ (R13176, EC 7.1.1.1). Catalysed by proton-translocating NAD(P)+ transhydrogenase subunit alpha: AB5L97_19210, AB5L97_19215; proton-translocating NAD(P)+ transhydrogenase subunit beta: AB5L97_19205.
- dGDP <=> dGTP. dGTP + Pyruvate <=> dGDP + Phosphoenolpyruvate (R01858, EC 2.7.1.40). Catalysed by pyruvate kinase: AB5L97_07840, pyk.
- dGDP <=> dGMP. ATP + dGMP <=> ADP + dGDP (R02090, EC 2.7.4.8). Catalysed by guanylate kinase: gmk.
- dCDP <=> dCMP. ATP + dCMP <=> ADP + dCDP (R01665, EC 2.7.4.25). Catalysed by CMP/dCMP kinase: cmk.
- Links Enzyme N6-(lipoyl)lysine + 4-Methyl-2-oxopentanoate and [Dihydrolipoyllysine-residue (2-methylpropanoyl)transferase] S-(3-methylbutanoyl)dihydrolipoyllysine. 4-Methyl-2-oxopentanoate + Enzyme N6-(lipoyl)lysine <=> [Dihydrolipoyllysine-residue (2-methylpropanoyl)transferase] S-(3-methylbutanoyl)dihydrolipoyllysine + CO2 (R01702, EC 1.2.4.4). Catalysed by 2-oxoisovalerate dehydrogenase E1 component subunit alpha: pdhA, AB5L97_11440, AB5L97_17940; 2-oxoisovalerate dehydrogenase E1 component subunit beta: AB5L97_07175, AB5L97_11445, AB5L97_14755, AB5L97_17935.
- L-Alanine <=> Pyruvate. L-Alanine + NAD+ + H2O <=> Pyruvate + Ammonia + NADH + H+ (R00396, EC 1.4.1.1). Catalysed by alanine dehydrogenase: ald (AB5L97_17570).
- L-Alanine <=> D-Alanine (R00401, EC 5.1.1.1). Catalysed by alanine racemase: alr (AB5L97_13265).
- (1R,6S)-1,6-Dihydroxycyclohexa-2,4-diene-1-carboxylate <=> Benzoate. Benzoate + NADPH + H+ + Oxygen <=> (1R,6S)-1,6-Dihydroxycyclohexa-2,4-diene-1-carboxylate + NADP+ (R05622, EC 1.14.12.10). Catalysed by benzoate/toluate 1,2-dioxygenase subunit alpha: benA; benzoate/toluate 1,2-dioxygenase subunit beta: benB; benzoate/toluate 1,2-dioxygenase reductase component: benC.
- 2,3-Dihydroxytoluene <=> 2-Hydroxy-6-keto-2,4-heptadienoate. 2,3-Dihydroxytoluene + Oxygen <=> 2-Hydroxy-6-keto-2,4-heptadienoate (R04089, EC 1.13.11.2). Catalysed by catechol 2,3-dioxygenase: AB5L97_11020.
- Formate <=> CO2. Formate + NAD+ <=> H+ + CO2 + NADH (R00519, EC 1.17.1.9). Catalysed by formate dehydrogenase major subunit: fdh (AB5L97_09230); formate dehydrogenase iron-sulfur subunit: AB5L97_09235.
- 4-Guanidinobutanamide <=> 4-Guanidinobutanoate. 4-Guanidinobutanamide + H2O <=> 4-Guanidinobutanoate + Ammonia (R03180, EC 3.5.1.4). Catalysed by amidase: AB5L97_01150.
- Indole <=> L-Tryptophan. L-Serine + Indole <=> L-Tryptophan + H2O (R00674, EC 4.2.1.20). Catalysed by tryptophan synthase alpha chain: trpA; tryptophan synthase beta chain: trpB.
- 3-Dehydroshikimate <=> Shikimate. Shikimate + NAD+ <=> 3-Dehydroshikimate + NADH + H+ (R06847, EC 1.1.1.24). Catalysed by quinate/shikimate dehydrogenase (NAD+): AB5L97_18740, AB5L97_19040.
- D-Gluconic acid <=> 6-Phospho-D-gluconate. ATP + D-Gluconic acid <=> ADP + 6-Phospho-D-gluconate (R01737, EC 2.7.1.12). Catalysed by gluconokinase: AB5L97_01975, AB5L97_02205.
- O-Phospho-L-serine <=> L-Cysteine. O-Phospho-L-serine + Hydrogen sulfide <=> L-Cysteine + Orthophosphate (R07274, EC 2.5.1.47). Catalysed by cysteine synthase: AB5L97_11890.
- 3-Hydroxy-9,10-secoandrosta-1,3,5(10)-triene-9,17-dione <=> 3,4-Dihydroxy-9,10-secoandrosta-1,3,5(10)-triene-9,17-dione. 3-Hydroxy-9,10-secoandrosta-1,3,5(10)-triene-9,17-dione + Reduced FMN + Oxygen <=> 3,4-Dihydroxy-9,10-secoandrosta-1,3,5(10)-triene-9,17-dione + FMN + H2O (R09819, EC 1.14.14.12). Catalysed by 3-hydroxy-9,10-secoandrosta-1,3,5(10)-triene-9,17-dione monooxygenase reductase component: AB5L97_19030.
- Thymine <=> Thymidine. Thymidine + Orthophosphate <=> Thymine + 2-Deoxy-D-ribose 1-phosphate (R01570, EC 2.4.2.4). Catalysed by thymidine phosphorylase: AB5L97_06125.
- Thymidine <=> dTMP. ATP + Thymidine <=> ADP + dTMP (R01567, EC 2.7.1.21). Catalysed by thymidine kinase: AB5L97_08560.
- dTTP <=> dTMP. dTTP + H2O <=> dTMP + Diphosphate (R11323, EC 3.6.1.-). Catalysed by nucleoside triphosphate pyrophosphatase: AB5L97_06750.
- Thymidine <=> dTMP. dTMP + H2O <=> Thymidine + Orthophosphate (R01569, EC 3.1.3.5). Catalysed by 5'-nucleotidase: AB5L97_02025.
- 3-Oxopimeloyl-CoA <=> Glutaryl-CoA. 3-Oxopimeloyl-CoA + CoA <=> Glutaryl-CoA + Acetyl-CoA (R05586, EC 2.3.1.16). Catalysed by acetyl-CoA acyltransferase: AB5L97_08680.
- Biotin <=> Biotinyl-5'-AMP. ATP + Biotin <=> Diphosphate + Biotinyl-5'-AMP (R01074, EC 6.3.4.15). Catalysed by BirA family transcriptional regulator, biotin operon repressor / biotin---[acetyl-CoA-carboxylase] ligase: AB5L97_06795.
- Biotinyl-5'-AMP <=> Holo-[carboxylase]. Biotinyl-5'-AMP + Apo-[carboxylase] <=> AMP + Holo-[carboxylase] (R05145, EC 6.3.4.15). Catalysed by BirA family transcriptional regulator, biotin operon repressor / biotin---[acetyl-CoA-carboxylase] ligase: AB5L97_06795.
- (S)-Allantoin <=> (R)(-)-Allantoin (R03925, EC 5.1.99.3). Catalysed by allantoin racemase: AB5L97_05790.
- (S)-Ureidoglycine <=> (S)-Ureidoglycolate. (S)-Ureidoglycine + H2O <=> (S)-Ureidoglycolate + Ammonia (R05554, EC 3.5.3.26). Catalysed by (S)-ureidoglycine aminohydrolase: AB5L97_15725.
- HCO3- <=> CO2. HCO3- + H+ <=> CO2 + H2O (R10092, EC 4.2.1.1). Catalysed by carbonic anhydrase: AB5L97_06310.
- ADP-glucose <=> alpha-Maltose 1-phosphate. ADP-glucose + D-Glucose 1-phosphate <=> ADP + alpha-Maltose 1-phosphate (R11530, EC 2.4.1.342). Catalysed by alpha-maltose-1-phosphate synthase: glgA (AB5L97_09370).
- alpha-Maltose 1-phosphate <=> Amylose. alpha-Maltose 1-phosphate + Amylose(n) <=> Orthophosphate + Amylose(n+2) (R09994, EC 2.4.99.16). Catalysed by starch synthase (maltosyl-transferring): AB5L97_03810.
- Starch <=> Dextrin. Starch <=> Dextrin + Maltose (R02112, EC 3.2.1.1). Catalysed by maltose alpha-D-glucosyltransferase / alpha-amylase: treS (AB5L97_03815).
- Maltodextrin <=> Maltose. Maltodextrin + H2O <=> Maltose (R11262, EC 3.2.1.1). Catalysed by maltose alpha-D-glucosyltransferase / alpha-amylase: treS.
- Maltose <=> D-Glucose. Maltose + H2O <=> 2 D-Glucose (R00028, EC 3.2.1.20). Catalysed by alpha-glucosidase: AB5L97_03850, AB5L97_03870, AB5L97_14205.
- Maltose <=> alpha,alpha-Trehalose (R01557, EC 5.4.99.16). Catalysed by maltose alpha-D-glucosyltransferase / alpha-amylase: treS.
- Maltose <=> D-Glucose. Amylose + n D-Glucose <=> n Maltose (R05196, EC 2.4.1.25). Catalysed by 4-alpha-glucanotransferase: malQ.
- 4a-Hydroxytetrahydrobiopterin <=> Dihydrobiopterin. 4a-Hydroxytetrahydrobiopterin <=> Dihydrobiopterin + H2O (R04734, EC 4.2.1.96). Catalysed by 4a-hydroxytetrahydrobiopterin dehydratase: AB5L97_12590.
- Tetrahydrobiopterin <=> 7,8-Dihydrobiopterin. Tetrahydrobiopterin + NADP+ <=> 7,8-Dihydrobiopterin + NADPH + H+ (R11765, EC 1.5.1.3). Catalysed by dihydrofolate reductase: AB5L97_14100.
- L-Ornithine <=> L-Proline. L-Ornithine <=> L-Proline + Ammonia (R00671, EC 4.3.1.12). Catalysed by ornithine cyclodeaminase: AB5L97_04235.
- Naringenin <=> Naringenin 7-O-beta-D-glucoside. Naringenin 7-O-beta-D-glucoside + H2O <=> Naringenin + beta-D-Glucose (R13081, EC 3.2.1.21). Catalysed by beta-glucosidase: AB5L97_13865.
- Tyramine <=> 4-Hydroxyphenylacetaldehyde. Tyramine + H2O + Oxygen <=> 4-Hydroxyphenylacetaldehyde + Ammonia + Hydrogen peroxide (R02382, EC 1.4.3.21). Catalysed by primary-amine oxidase: AB5L97_11500.
- 1,3-Diaminopropane <=> 3-Aminopropanal. 1,3-Diaminopropane + Oxygen + H2O <=> 3-Aminopropanal + Ammonia + Hydrogen peroxide (R03139, EC 1.4.3.21). Catalysed by primary-amine oxidase: AB5L97_11500.
- (S)-4-Hydroxymandelonitrile <=> Dhurrin. Dhurrin + H2O <=> (S)-4-Hydroxymandelonitrile + beta-D-Glucose (R10035, EC 3.2.1.21). Catalysed by beta-glucosidase: AB5L97_13865.
- Galactosylceramide <=> GM4. Galactosylceramide + N-Acetylneuraminate <=> GM4 + H2O (R04018, EC 3.2.1.18). Catalysed by sialidase-1: AB5L97_02565.
- Reduced FMN <=> FMN. Reduced FMN + NADP+ <=> FMN + NADPH + H+ (R05706, EC 1.5.1.38). Catalysed by FMN reductase: AB5L97_19390.
- 2-Hydroxy-5-carboxymethylmuconate semialdehyde <=> 5-Carboxymethyl-2-hydroxymuconate. 2-Hydroxy-5-carboxymethylmuconate semialdehyde + NADP+ + H2O <=> 5-Carboxymethyl-2-hydroxymuconate + NADPH + H+ (R04419, EC 1.1.1.312). Catalysed by 2-hydroxy-4-carboxymuconate semialdehyde hemiacetal dehydrogenase: AB5L97_18175.
- 2-Hydroxyhepta-2,4-dienedioate <=> 2,4-Dihydroxyhept-2-enedioate. 2-Hydroxyhepta-2,4-dienedioate + H2O <=> 2,4-Dihydroxyhept-2-enedioate (R06897, EC 4.2.1.-). Catalysed by 2-oxo-hept-3-ene-1,7-dioate hydratase: AB5L97_11480.
- 2-Oxohept-3-enedioate <=> 2,4-Dihydroxyhept-2-enedioate. 2-Oxohept-3-enedioate + H2O <=> 2,4-Dihydroxyhept-2-enedioate (R04132, EC 4.2.1.-). Catalysed by 2-oxo-hept-3-ene-1,7-dioate hydratase: AB5L97_11480.
- Formaldehyde <=> Formate. Formaldehyde + NAD+ + H2O <=> Formate + NADH + H+ (R00604, EC 1.2.1.46). Catalysed by glutathione-independent formaldehyde dehydrogenase: fdhA (AB5L97_05785).
- Dopamine <=> 3,4-Dihydroxyphenylacetaldehyde. Dopamine + H2O + Oxygen <=> 3,4-Dihydroxyphenylacetaldehyde + Ammonia + Hydrogen peroxide (R04300, EC 1.4.3.21). Catalysed by primary-amine oxidase: AB5L97_11500.
- 5-Oxoproline <=> L-Glutamate. ATP + 5-Oxoproline + 2 H2O <=> ADP + Orthophosphate + L-Glutamate (R00251, EC 3.5.2.9). Catalysed by 5-oxoprolinase (ATP-hydrolysing) subunit A: AB5L97_16615.
- Propanoate <=> Propanoyl-CoA. ATP + Propanoate + CoA <=> AMP + Diphosphate + Propanoyl-CoA (R00925, EC 6.2.1.1, 6.2.1.17). Catalysed by acetyl-CoA synthetase: acs, acsA; propionyl-CoA synthetase: AB5L97_07935.
- Propanoate <=> Propanoyl-CoA. Acetyl-CoA + Propanoate <=> Acetate + Propanoyl-CoA (R00928, EC 2.8.3.1). Catalysed by propionate CoA-transferase: AB5L97_03080.
- Propanoate <=> Propanoyl phosphate. ATP + Propanoate <=> ADP + Propanoyl phosphate (R01353, EC 2.7.2.1). Catalysed by acetate kinase: AB5L97_14850.
- D-Tagatose 6-phosphate <=> D-Tagatose 1,6-bisphosphate. D-Tagatose 6-phosphate + ATP <=> D-Tagatose 1,6-bisphosphate + ADP (R03236, EC 2.7.1.11). Catalysed by ATP-dependent phosphofructokinase / diphosphate-dependent phosphofructokinase: AB5L97_14035.
- myo-Inositol 4-phosphate <=> myo-Inositol. myo-Inositol 4-phosphate + H2O <=> myo-Inositol + Orthophosphate (R01186, EC 3.1.3.25). Catalysed by myo-inositol-1(or 4)-monophosphatase: AB5L97_04565, AB5L97_06820.
- Glycerone <=> Glycerone phosphate. Phosphoenolpyruvate + Glycerone <=> Pyruvate + Glycerone phosphate (R01012, EC 2.7.1.121). Catalysed by phosphoenolpyruvate---glycerone phosphotransferase subunit DhaK: dhaK (AB5L97_01315); phosphoenolpyruvate---glycerone phosphotransferase subunit DhaL: dhaL (AB5L97_01320); phosphoenolpyruvate---glycerone phosphotransferase subunit DhaM: dhaM (AB5L97_01325).
- Agmatine <=> N-Carbamoylputrescine. Agmatine + H2O <=> N-Carbamoylputrescine + Ammonia (R01416, EC 3.5.3.12). Catalysed by agmatine deiminase: AB5L97_18020.
- N-Carbamoylputrescine <=> Putrescine. N-Carbamoylputrescine + H2O <=> Putrescine + CO2 + Ammonia (R01152, EC 3.5.1.53). Catalysed by N-carbamoylputrescine amidase: AB5L97_18015.
- Putrescine <=> 4-Aminobutyraldehyde. Putrescine + Oxygen + H2O <=> 4-Aminobutyraldehyde + Ammonia + Hydrogen peroxide (R01151, EC 1.4.3.10). Catalysed by putrescine oxidase: AB5L97_18005.
- 4-Aminobutyraldehyde <=> 4-Aminobutanoate. 4-Aminobutyraldehyde + NADP+ + H2O <=> 4-Aminobutanoate + NADPH + H+ (R01986, EC 1.2.1.3). Catalysed by aldehyde dehydrogenase (NAD+): AB5L97_18405.
- 4-Aminobutyraldehyde <=> 4-Aminobutanoate. 4-Aminobutyraldehyde + NAD+ + H2O <=> 4-Aminobutanoate + NADH + H+ (R02549, EC 1.2.1.19, 1.2.1.3). Catalysed by aldehyde dehydrogenase (NAD+): AB5L97_18405; aminobutyraldehyde dehydrogenase: AB5L97_17610.
- N-Methylputrescine <=> 1-Methylpyrrolinium. N-Methylputrescine + Oxygen + H+ <=> 1-Methylpyrrolinium + Hydrogen peroxide + Ammonia (R04027, EC 1.4.3.21). Catalysed by primary-amine oxidase: AB5L97_11500.
- 3,4-Dihydroxymandelaldehyde <=> 3,4-Dihydroxyphenylethyleneglycol. 3,4-Dihydroxyphenylethyleneglycol + NAD+ <=> 3,4-Dihydroxymandelaldehyde + NADH + H+ (R04880, EC 1.1.1.1). Catalysed by alcohol dehydrogenase, propanol-preferring: AB5L97_02530, AB5L97_04060, AB5L97_09465, AB5L97_16930, adhP.
- Creatine <=> Sarcosine. Creatine + H2O <=> Sarcosine + Urea (R01566, EC 3.5.3.3). Catalysed by creatinase: AB5L97_04640.
- Creatinine <=> Creatine. Creatinine + H2O <=> Creatine (R01884, EC 3.5.2.10). Catalysed by creatinine amidohydrolase: AB5L97_04645.
- Creatinine <=> N-Methylhydantoin. Creatinine + H2O <=> N-Methylhydantoin + Ammonia (R02922, EC 3.5.4.21). Catalysed by cytosine/creatinine deaminase: AB5L97_04620.
- N-Methylhydantoin <=> N-Carbamoylsarcosine. ATP + N-Methylhydantoin + 2 H2O <=> ADP + Orthophosphate + N-Carbamoylsarcosine (R03187, EC 3.5.2.14). Catalysed by N-methylhydantoinase A: AB5L97_15280.
- L-Glutamate 5-semialdehyde <=> L-Glutamate. L-Glutamate 5-semialdehyde + NAD+ + H2O <=> L-Glutamate + NADH + H+ (R00245, EC 1.2.1.88). Catalysed by RHH-type transcriptional regulator, proline utilization regulon repressor / proline dehydrogenase / delta 1-pyrroline-5-carboxylate dehydrogenase: AB5L97_00910.
- Parapyruvate <=> Pyruvate. Parapyruvate <=> 2 Pyruvate (R00008, EC 4.1.3.17). Catalysed by 4-hydroxy-4-methyl-2-oxoglutarate aldolase: ligK (AB5L97_18190).
- UDP-L-arabinose <=> UDP-L-arabinofuranose (R09009, EC 5.4.99.9). Catalysed by UDP-galactopyranose mutase: glf.
- Lactose <=> alpha-D-Glucose + D-Galactose. Lactose + H2O <=> alpha-D-Glucose + D-Galactose (R01678, EC 3.2.1.23). Catalysed by beta-galactosidase: AB5L97_10720.
- Raffinose <=> Sucrose. Raffinose + H2O <=> D-Galactose + Sucrose (R01103, EC 3.2.1.22). Catalysed by alpha-galactosidase: AB5L97_15520.
- Raffinose <=> Melibiose. Raffinose + H2O <=> Melibiose + D-Fructose (R02410, EC 3.2.1.26). Catalysed by beta-fructofuranosidase: AB5L97_14705.
- Melibiose <=> D-Glucose. Melibiose + H2O <=> D-Galactose + D-Glucose (R01101, EC 3.2.1.22). Catalysed by alpha-galactosidase: AB5L97_15520.
- Stachyose <=> D-Gal alpha 1->6D-Gal alpha 1->6D-Glucose. Stachyose + H2O <=> D-Gal alpha 1->6D-Gal alpha 1->6D-Glucose + D-Fructose (R03635, EC 3.2.1.26). Catalysed by beta-fructofuranosidase: AB5L97_14705.
- D-Gal alpha 1->6D-Gal alpha 1->6D-Glucose <=> D-Galactose. D-Gal alpha 1->6D-Gal alpha 1->6D-Glucose + H2O <=> D-Galactose + Melibiose (R05549, EC 3.2.1.22). Catalysed by alpha-galactosidase: AB5L97_15520.
- Raffinose <=> Stachyose. Stachyose + H2O <=> Raffinose + D-Galactose (R03634, EC 3.2.1.22). Catalysed by alpha-galactosidase: AB5L97_15520.
- sn-Glycerol 3-phosphate <=> Glycerol. sn-Glycerol 3-phosphate + H2O <=> Glycerol + Orthophosphate (R00841, EC 3.1.3.21). Catalysed by glycerol-1-phosphatase: AB5L97_07870.
- sn-Glycerol 3-phosphate <=> Glycerone phosphate. sn-Glycerol 3-phosphate + NAD+ <=> Glycerone phosphate + NADH + H+ (R00842, EC 1.1.1.94). Catalysed by glycerol-3-phosphate dehydrogenase (NAD(P)+): AB5L97_11185.
- sn-Glycerol 3-phosphate <=> Glycerone phosphate. sn-Glycerol 3-phosphate + NADP+ <=> Glycerone phosphate + NADPH + H+ (R00844, EC 1.1.1.94). Catalysed by glycerol-3-phosphate dehydrogenase (NAD(P)+): AB5L97_11185.
- sn-Glycerol 3-phosphate <=> Glycerol. ATP + Glycerol <=> ADP + sn-Glycerol 3-phosphate (R00847, EC 2.7.1.30). Catalysed by glycerol kinase: glpK (AB5L97_09915).
- sn-Glycerol 3-phosphate <=> Glycerone phosphate. sn-Glycerol 3-phosphate + FAD <=> Glycerone phosphate + FADH2 (R00848, EC 1.1.5.3). Catalysed by glycerol-3-phosphate dehydrogenase: AB5L97_09925, AB5L97_13175.
- 1,2-Diacyl-sn-glycerol <=> Phosphatidate. ATP + 1,2-Diacyl-sn-glycerol <=> ADP + Phosphatidate (R02240, EC 2.7.1.107). Catalysed by diacylglycerol kinase (ATP): AB5L97_12385.
- N-Acetyl-D-glucosamine 6-phosphate <=> D-Glucosamine 6-phosphate. N-Acetyl-D-glucosamine 6-phosphate + H2O <=> D-Glucosamine 6-phosphate + Acetate (R02059, EC 3.5.1.25). Catalysed by N-acetylglucosamine-6-phosphate deacetylase: AB5L97_11690.
- N-Acetyl-D-glucosamine 6-phosphate <=> N-Acetyl-D-mannosamine 6-phosphate (R02087, EC 5.1.3.9). Catalysed by N-acylglucosamine-6-phosphate 2-epimerase: AB5L97_03365.
- Lactosylceramide <=> Globotriaosylceramide. H2O + Globotriaosylceramide <=> D-Galactose + Lactosylceramide (R05961, EC 3.2.1.22). Catalysed by alpha-galactosidase: AB5L97_15520.
- CDP-diacylglycerol <=> Phosphatidylglycerophosphate. CDP-diacylglycerol + sn-Glycerol 3-phosphate <=> CMP + Phosphatidylglycerophosphate (R01801, EC 2.7.8.5). Catalysed by CDP-diacylglycerol---glycerol-3-phosphate 3-phosphatidyltransferase: pgsA (AB5L97_07470).
- CDP-diacylglycerol + Phosphatidylglycerol <=> Cardiolipin. Phosphatidylglycerol + CDP-diacylglycerol <=> Cardiolipin + CMP (R02030, EC 2.7.8.41). Catalysed by cardiolipin synthase (CMP-forming): AB5L97_07075.
- Cardiolipin <=> Phosphatidylglycerol. 2 Phosphatidylglycerol <=> Cardiolipin + Glycerol (R07390, EC 2.7.8.-). Catalysed by cardiolipin synthase A/B: cls (AB5L97_16045).
- D-Glucose 6-phosphate <=> D-Glucose. ATP + D-Glucose <=> ADP + D-Glucose 6-phosphate (R00299, EC 2.7.1.2). Catalysed by glucokinase: AB5L97_03370, AB5L97_08150.
- D-Glucose 6-phosphate <=> D-Fructose 6-phosphate (R00771, EC 5.3.1.9). Catalysed by glucose-6-phosphate isomerase: AB5L97_09140.
- D-Glucose 6-phosphate <=> 1D-myo-Inositol 3-phosphate (R07324, EC 5.5.1.4). Catalysed by myo-inositol-1-phosphate synthase: AB5L97_13335.
- D-Ornithine <=> D-Arginine. D-Arginine + H2O <=> D-Ornithine + Urea (R02458, EC 3.5.3.10). Catalysed by guanidinobutyrase / D-arginase: speB (AB5L97_05040).
- Lactosylceramide <=> Glucosylceramide. Lactosylceramide + H2O <=> Glucosylceramide + D-Galactose (R03355, EC 3.2.1.23). Catalysed by beta-galactosidase: AB5L97_10720.
- Glutathione <=> Cys-Gly. Glutathione + H2O <=> Cys-Gly + L-Glutamate (R00494, EC 3.4.19.13). Catalysed by gamma-glutamyltranspeptidase / glutathione hydrolase: AB5L97_07945, ggt (AB5L97_16690).
- Cys-Gly <=> Glycine + L-Cysteine. Cys-Gly + H2O <=> L-Cysteine + Glycine (R00899, EC 3.4.11.1, 3.4.11.2). Catalysed by leucyl aminopeptidase: AB5L97_08430; aminopeptidase N: pepN (AB5L97_09335), pepN (AB5L97_10670).
- Glutathione <=> (5-L-Glutamyl)-L-amino acid. Glutathione + L-Amino acid <=> Cys-Gly + (5-L-Glutamyl)-L-amino acid (R01262, EC 2.3.2.2). Catalysed by gamma-glutamyltranspeptidase / glutathione hydrolase: AB5L97_07945, ggt.
- R-S-Glutathione <=> R-S-Cysteinylglycine. R-S-Glutathione + H2O <=> R-S-Cysteinylglycine + L-Glutamate (R03916, EC 2.3.2.2). Catalysed by gamma-glutamyltranspeptidase / glutathione hydrolase: AB5L97_07945, ggt.
- R-S-Cysteinylglycine <=> S-Substituted L-cysteine. R-S-Cysteinylglycine + H2O <=> S-Substituted L-cysteine + Glycine (R04951, EC 3.4.11.1, 3.4.11.2). Catalysed by leucyl aminopeptidase: AB5L97_08430; aminopeptidase N: pepN.
- Glutathione disulfide <=> Glutathione. Hydrogen peroxide + 2 Glutathione <=> Glutathione disulfide + 2 H2O (R00274, EC 1.11.1.9). Catalysed by glutathione peroxidase: AB5L97_02655, AB5L97_16695.
- Nitroalkane <=> Nitrite. Ethylnitronate + Oxygen + Reduced FMN <=> Acetaldehyde + Nitrite + FMN + H2O (R00025, EC 1.13.12.16). Catalysed by nitronate monooxygenase: AB5L97_17980.
- Peptide <=> L-Proline. Peptide + H2O <=> L-Proline + Peptide (R00135, EC 3.4.11.5). Catalysed by proline iminopeptidase: pip (AB5L97_00435).
- 4-Carboxy-4-hydroxy-2-oxoadipate <=> Oxaloacetate. 4-Carboxy-4-hydroxy-2-oxoadipate <=> Oxaloacetate + Pyruvate (R00350, EC 4.1.3.17). Catalysed by 4-hydroxy-4-methyl-2-oxoglutarate aldolase: ligK.
- 4-Hydroxy-2-oxoglutarate <=> Glyoxylate. 4-Hydroxy-2-oxoglutarate <=> Pyruvate + Glyoxylate (R00470, EC 4.1.3.42). Catalysed by 2-dehydro-3-deoxyphosphogluconate aldolase / (4S)-4-hydroxy-2-oxoglutarate aldolase: AB5L97_01880, AB5L97_03125.
- L-Asparagine <=> L-Aspartate. ATP + L-Aspartate + L-Glutamine + H2O <=> AMP + Diphosphate + L-Asparagine + L-Glutamate (R00578, EC 6.3.5.4). Catalysed by asparagine synthase (glutamine-hydrolysing): asnB (AB5L97_10170).
- ITP <=> IMP. ITP + H2O <=> IMP + Diphosphate (R00720, EC 3.6.1.66). Catalysed by XTP/dITP diphosphohydrolase: rdgB.
- ITP <=> IDP. ATP + IDP <=> ADP + ITP (R00722, EC 2.7.4.6). Catalysed by nucleoside-diphosphate kinase: ndk.
- Ethanol <=> Acetaldehyde. Ethanol + NADP+ <=> Acetaldehyde + NADPH + H+ (R00746, EC 1.1.1.2). Catalysed by alcohol dehydrogenase (NADP+): AB5L97_00485.
- Ethanol <=> Acetaldehyde. Ethanol + NAD+ <=> Acetaldehyde + NADH + H+ (R00754, EC 1.1.1.1). Catalysed by alcohol dehydrogenase, propanol-preferring: AB5L97_02530, AB5L97_04060, AB5L97_09465, AB5L97_16930, adhP.
- D-Sorbitol <=> D-Fructose. D-Sorbitol + NAD+ <=> D-Fructose + NADH + H+ (R00875, EC 1.1.1.14). Catalysed by L-iditol 2-dehydrogenase: AB5L97_18855.
